Unassigned in Staphylococcus aureus subsp aureus 68 397
Subsystem of AGORA2 Staphylococcus aureus subsp aureus 68 397, a genome-scale metabolic model of Staphylococcus aureus subsp aureus 68 397, version 2.01. It holds 5 reactions and 4 genes.

reaction | equation | compartment | EC | gene rule | PMID
Propanoate:CoA ligase (AMP-forming) irreversible | ATP + H+ + Propionate → Propinol adenylate + Diphosphate | cytosol | - | SACG_RS15190 | -
Propinol Adenylate:Coa Ligase (AMP-Forming) Ec:6.2.1.17 Ec:6.2.1.1 | Propinol adenylate + CoA ⇌ AMP + H+ + Propanoyl-CoA | cytosol | 6.2.1.17 | SACG_RS15190 | -
ATP:(R)-Glycerate 3-Phosphotransferase Ec:2.7.1.31 | ATP + D-glycerate → 3-Phospho-D-glycerate + ADP + H+ | cytosol | 2.7.1.31 | SACG_RS05845 or SACG_RS10380 | -
Isocitrate:NADP+ Oxidoreductase (Decarboxylating) Ec:1.1.1.42 | Isocitrate + NADP+ ⇌ oxalatosuccinate(3-) + H+ + NADPH | cytosol | 1.1.1.42 | SACG_RS15000 | -
Oxalosuccinate:NADP+ Oxidoreductase (Decarboxylating) Ec:1.1.1.42 | oxalatosuccinate(3-) + H+ → 2-Oxoglutarate + CO2 | cytosol | 1.1.1.42 | SACG_RS15000 | -